A KEGG organism pathway
Organism: Polaribacter sp. MED152 (Prokaryotes > Bacteria > Bacteroidota > Polaribacter)
Derived from the reference map by orthology, which does not show that the pathway is active here.

Reaction sequence 1:
(1) ADP => dADP. dADP + Thioredoxin disulfide + H2O <=> Thioredoxin + ADP (R02017, EC 1.17.4.1). Catalysed by ribonucleoside-diphosphate reductase alpha chain: MED152_06645; ribonucleoside-diphosphate reductase beta chain: MED152_06650.
(2) dADP <=> dATP. ATP + dADP <=> ADP + dATP (R01137, EC 2.7.4.6). Catalysed by nucleoside-diphosphate kinase: ndk (MED152_01355).
(3) New starting compound: GDP => dGDP. dGDP + Thioredoxin disulfide + H2O <=> GDP + Thioredoxin (R02019, EC 1.17.4.1). Catalysed by ribonucleoside-diphosphate reductase alpha chain: MED152_06645; ribonucleoside-diphosphate reductase beta chain: MED152_06650.
(4) dGDP <=> dGTP. ATP + dGDP <=> ADP + dGTP (R01857, EC 2.7.4.6). Catalysed by nucleoside-diphosphate kinase: ndk.
(5) New starting compound: CDP => dCDP. dCDP + Thioredoxin disulfide + H2O <=> Thioredoxin + CDP (R02024, EC 1.17.4.1). Catalysed by ribonucleoside-diphosphate reductase alpha chain: MED152_06645; ribonucleoside-diphosphate reductase beta chain: MED152_06650.
(6) dCDP <=> dCTP. ATP + dCDP <=> ADP + dCTP (R02326, EC 2.7.4.6). Catalysed by nucleoside-diphosphate kinase: ndk.
(7) New starting compound: UDP <=> dUDP. dUDP + Thioredoxin disulfide + H2O <=> Thioredoxin + UDP (R02018, EC 1.17.4.1). Catalysed by ribonucleoside-diphosphate reductase alpha chain: MED152_06645; ribonucleoside-diphosphate reductase beta chain: MED152_06650.
(8) dUDP <=> dUTP. ATP + dUDP <=> ADP + dUTP (R02331, EC 2.7.4.6). Catalysed by nucleoside-diphosphate kinase: ndk.

Reaction sequence 2:
(1) IMP => Xanthosine 5'-phosphate. IMP + NAD+ + H2O <=> Xanthosine 5'-phosphate + NADH + H+ (R01130, EC 1.1.1.205). Catalysed by IMP dehydrogenase: guaB (MED152_01125).
(2) Xanthosine 5'-phosphate => GMP. ATP + Xanthosine 5'-phosphate + Ammonia <=> AMP + Diphosphate + GMP (R01230, EC 6.3.5.2). Catalysed by GMP synthase (glutamine-hydrolysing): guaA (MED152_05535). Alternatively: ATP + Xanthosine 5'-phosphate + L-Glutamine + H2O <=> AMP + Diphosphate + GMP + L-Glutamate (R01231, EC 6.3.5.2). Catalysed by GMP synthase (glutamine-hydrolysing): guaA.
(3) GMP <=> GDP. ATP + GMP <=> ADP + GDP (R00332, EC 2.7.4.8). Catalysed by guanylate kinase: gmk (MED152_09305).
(4) GDP <=> GTP. ATP + GDP <=> ADP + GTP (R00330, EC 2.7.4.6). Catalysed by nucleoside-diphosphate kinase: ndk.

Reaction sequence 3:
(1) UMP <=> UDP. ATP + UMP <=> ADP + UDP (R00158, EC 2.7.4.22). Catalysed by uridylate kinase: pyrH (MED152_11054).
(2) UDP <=> UTP. ATP + UDP <=> ADP + UTP (R00156, EC 2.7.4.6). Catalysed by nucleoside-diphosphate kinase: ndk.
(3) UTP => CTP. ATP + UTP + Ammonia <=> ADP + Orthophosphate + CTP (R00571, EC 6.3.4.2). Catalysed by CTP synthase: ctrA (MED152_13304). Alternatively: ATP + UTP + L-Glutamine + H2O <=> ADP + Orthophosphate + CTP + L-Glutamate (R00573, EC 6.3.4.2). Catalysed by CTP synthase: ctrA.
(4) CTP <=> CDP. ATP + CDP <=> ADP + CTP (R00570, EC 2.7.4.6). Catalysed by nucleoside-diphosphate kinase: ndk.

Reaction sequence 4:
(1) IMP => N6-(1,2-Dicarboxyethyl)-AMP. GTP + IMP + L-Aspartate <=> GDP + Orthophosphate + N6-(1,2-Dicarboxyethyl)-AMP (R01135, EC 6.3.4.4). Catalysed by adenylosuccinate synthase: purA (MED152_01935).
(2) N6-(1,2-Dicarboxyethyl)-AMP => AMP. N6-(1,2-Dicarboxyethyl)-AMP <=> Fumarate + AMP (R01083, EC 4.3.2.2). Catalysed by adenylosuccinate lyase: purB (MED152_01225).
(3) AMP <=> ADP. ATP + AMP <=> 2 ADP (R00127, EC 2.7.4.3). Catalysed by adenylate kinase: adk (MED152_12114).
(4) ADP <=> ATP. ATP + NDP <=> ADP + Nucleoside triphosphate (R00331, EC 2.7.4.6). Catalysed by nucleoside-diphosphate kinase: ndk.

Reaction sequence 5 (genes listed for only part of it):
(1) UDP <=> dUDP. Reaction R02018 (MED152_06645, MED152_06650), as in step 7 of reaction sequence 1.
(2) dUDP <=> dUTP. Reaction R02331 (ndk), as in step 8 of reaction sequence 1.
(3) dUTP => dUMP. dUTP + H2O <=> dUMP + Diphosphate (R02100, EC 3.6.1.23). Catalysed by dUTP diphosphatase: dut (MED152_08725).
(4) dUMP => dTMP. dUMP + 5,10-Methylenetetrahydrofolate <=> Dihydrofolate + dTMP (R02101, EC 2.1.1.45). Catalysed by thymidylate synthase: thyB (MED152_11964).
(5) dTMP => dTDP. Reaction R02094. No gene is listed for this step.
(6) dTDP <=> dTTP. ATP + dTDP <=> ADP + dTTP (R02093, EC 2.7.4.6). Catalysed by nucleoside-diphosphate kinase: ndk.

Reaction sequence 6 (genes listed for only part of it):
(1) GMP => Guanosine. GMP + H2O <=> Guanosine + Orthophosphate (R01227, EC 3.1.3.5). Catalysed by 5'/3'-nucleotidase: surE (MED152_06290); 5'-nucleotidase / UDP-sugar diphosphatase: MED152_01670.
(2) Guanosine <=> Guanine. Guanosine + Orthophosphate <=> Guanine + alpha-D-Ribose 1-phosphate (R02147, EC 2.4.2.1). Catalysed by purine-nucleoside phosphorylase: MED152_06880.
(3) Guanine => Xanthine. Reaction R01676. No gene is listed for this step.
(4) Xanthine => Urate. Reaction R02103 or R02107. No gene is listed for this step.

Further reactions:
* IMP => Inosine. IMP + H2O <=> Inosine + Orthophosphate (R01126, EC 3.1.3.5). Catalysed by 5'/3'-nucleotidase: surE; 5'-nucleotidase / UDP-sugar diphosphatase: MED152_01670.
* AMP => Adenosine. AMP + H2O <=> Adenosine + Orthophosphate (R00183, EC 3.1.3.5). Catalysed by 5'/3'-nucleotidase: surE; 5'-nucleotidase / UDP-sugar diphosphatase: MED152_01670.
* Inosine <=> Hypoxanthine. Inosine + Orthophosphate <=> Hypoxanthine + alpha-D-Ribose 1-phosphate (R01863, EC 2.4.2.1). Catalysed by purine-nucleoside phosphorylase: MED152_06880.
* Adenine => Hypoxanthine. Adenine + H2O <=> Hypoxanthine + Ammonia (R01244, EC 3.5.4.2). Catalysed by adenine deaminase: adeC (MED152_12074).
* GMP => IMP. IMP + Ammonia + NADP+ <=> GMP + NADPH + H+ (R01134, EC 1.7.1.7). Catalysed by GMP reductase: guaC (MED152_01600).
* dGTP => Deoxyguanosine. dGTP + H2O <=> Deoxyguanosine + Triphosphate (R01856, EC 3.1.5.1). Catalysed by dGTPase: dgt (MED152_06640).
* dGMP => Deoxyguanosine. dGMP + H2O <=> Deoxyguanosine + Orthophosphate (R01968, EC 3.1.3.5). Catalysed by 5'/3'-nucleotidase: surE; 5'-nucleotidase / UDP-sugar diphosphatase: MED152_01670.
* Deoxyguanosine <=> Guanine. Deoxyguanosine + Orthophosphate <=> Guanine + 2-Deoxy-D-ribose 1-phosphate (R01969, EC 2.4.2.1). Catalysed by purine-nucleoside phosphorylase: MED152_06880.
* dGMP <=> dGDP. ATP + dGMP <=> ADP + dGDP (R02090, EC 2.7.4.8). Catalysed by guanylate kinase: gmk.
* Uracil => UMP. UMP + Diphosphate <=> Uracil + 5-Phospho-alpha-D-ribose 1-diphosphate (R00966, EC 2.4.2.9). Catalysed by uracil phosphoribosyltransferase: upp (MED152_09320); pyrimidine operon attenuation protein / uracil phosphoribosyltransferase: MED152_01140, pyrR (MED152_13094).
* UMP => Uridine. UMP + H2O <=> Uridine + Orthophosphate (R00963, EC 3.1.3.5). Catalysed by 5'/3'-nucleotidase: surE; 5'-nucleotidase / UDP-sugar diphosphatase: MED152_01670.
* Uridine => UMP. ATP + Uridine <=> ADP + UMP (R00964, EC 2.7.1.48). Catalysed by uridine kinase: udk (MED152_05465).
* Uridine => UMP. GTP + Uridine <=> GDP + UMP (R00968, EC 2.7.1.48). Catalysed by uridine kinase: udk.
* Uridine <=> Uracil. Uridine + Orthophosphate <=> Uracil + alpha-D-Ribose 1-phosphate (R01876, EC 2.4.2.3). Catalysed by uridine phosphorylase: deoD (MED152_00820).
* CMP => Cytidine. CMP + H2O <=> Cytidine + Orthophosphate (R00511, EC 3.1.3.5). Catalysed by 5'/3'-nucleotidase: surE; 5'-nucleotidase / UDP-sugar diphosphatase: MED152_01670.
* Cytidine => CMP. ATP + Cytidine <=> ADP + CMP (R00513, EC 2.7.1.48). Catalysed by uridine kinase: udk.
* CMP <=> CDP. ATP + CMP <=> ADP + CDP (R00512, EC 2.7.4.25). Catalysed by CMP/dCMP kinase: cmk (MED152_00010).
* Cytidine => CMP. GTP + Cytidine <=> GDP + CMP (R00517, EC 2.7.1.48). Catalysed by uridine kinase: udk.
* Cytidine => Uridine. Cytidine + H2O <=> Uridine + Ammonia (R01878, EC 3.5.4.5). Catalysed by cytidine deaminase: cdd (MED152_05550).
* dCMP => dUMP. dCMP + H2O <=> dUMP + Ammonia (R01663, EC 3.5.4.12). Catalysed by dCMP deaminase: MED152_08975.
* dUMP => Deoxyuridine. dUMP + H2O <=> Deoxyuridine + Orthophosphate (R02102, EC 3.1.3.5). Catalysed by 5'/3'-nucleotidase: surE; 5'-nucleotidase / UDP-sugar diphosphatase: MED152_01670.
* Deoxyuridine => dUMP. ATP + Deoxyuridine <=> ADP + dUMP (R02099, EC 2.7.1.21). Catalysed by thymidine kinase: tdk (MED152_07745).
* dCMP => Deoxycytidine. dCMP + H2O <=> Deoxycytidine + Orthophosphate (R01664, EC 3.1.3.5). Catalysed by 5'/3'-nucleotidase: surE; 5'-nucleotidase / UDP-sugar diphosphatase: MED152_01670.
* Deoxycytidine => dCMP. ATP + Deoxycytidine <=> ADP + dCMP (R01666, EC 2.7.1.74). Catalysed by deoxyadenosine/deoxycytidine kinase: MED152_11769.
* dCMP <=> dCDP. ATP + dCMP <=> ADP + dCDP (R01665, EC 2.7.4.25). Catalysed by CMP/dCMP kinase: cmk.
* Deoxycytidine => Deoxyuridine. Deoxycytidine + H2O <=> Deoxyuridine + Ammonia (R02485, EC 3.5.4.5). Catalysed by cytidine deaminase: cdd.
* dTMP => Thymidine. dTMP + H2O <=> Thymidine + Orthophosphate (R01569, EC 3.1.3.5). Catalysed by 5'/3'-nucleotidase: surE; 5'-nucleotidase / UDP-sugar diphosphatase: MED152_01670.
* Thymidine => dTMP. ATP + Thymidine <=> ADP + dTMP (R01567, EC 2.7.1.21). Catalysed by thymidine kinase: tdk.
* dTTP => dTMP. dTTP + H2O <=> dTMP + Diphosphate (R11323, EC 3.6.1.-). Catalysed by nucleoside triphosphate pyrophosphatase: maf (MED152_01820).
* Adenosine <=> Adenine. Adenosine + Orthophosphate <=> Adenine + alpha-D-Ribose 1-phosphate (R01561, EC 2.4.2.1). Catalysed by purine-nucleoside phosphorylase: MED152_06880.
* Xanthosine 5'-phosphate => Xanthosine. Xanthosine 5'-phosphate + H2O <=> Xanthosine + Orthophosphate (R02719, EC 3.1.3.5). Catalysed by 5'/3'-nucleotidase: surE; 5'-nucleotidase / UDP-sugar diphosphatase: MED152_01670.
* Xanthosine <=> Xanthine. Xanthosine + Orthophosphate <=> Xanthine + alpha-D-Ribose 1-phosphate (R02297, EC 2.4.2.1). Catalysed by purine-nucleoside phosphorylase: MED152_06880.
* UTP => UMP. UTP + H2O <=> UMP + Diphosphate (R00662, EC 3.6.1.-). Catalysed by nucleoside triphosphate pyrophosphatase: maf.
* CTP => CMP. CTP + H2O <=> CMP + Diphosphate (R00515, EC 3.6.1.-). Catalysed by nucleoside triphosphate pyrophosphatase: maf.
* XTP => Xanthosine 5'-phosphate. XTP + H2O <=> Xanthosine 5'-phosphate + Diphosphate (R02720, EC 3.6.1.66). Catalysed by XTP/dITP diphosphohydrolase: MED152_00700.
* dIDP <=> dITP. ATP + dIDP <=> ADP + dITP (R03530, EC 2.7.4.6). Catalysed by nucleoside-diphosphate kinase: ndk.
* dITP => 2'-Deoxyinosine 5'-phosphate. dITP + H2O <=> 2'-Deoxyinosine 5'-phosphate + Diphosphate (R03531, EC 3.6.1.66). Catalysed by XTP/dITP diphosphohydrolase: MED152_00700.
* 2'-Deoxyinosine 5'-phosphate => Deoxyinosine. 2'-Deoxyinosine 5'-phosphate + H2O <=> Deoxyinosine + Orthophosphate (R12958, EC 3.1.3.5). Catalysed by 5'/3'-nucleotidase: surE; 5'-nucleotidase / UDP-sugar diphosphatase: MED152_01670.
* Deoxyinosine <=> Hypoxanthine. Deoxyinosine + Orthophosphate <=> Hypoxanthine + 2-Deoxy-D-ribose 1-phosphate (R02748, EC 2.4.2.1). Catalysed by purine-nucleoside phosphorylase: MED152_06880.
* IDP <=> ITP. ATP + IDP <=> ADP + ITP (R00722, EC 2.7.4.6). Catalysed by nucleoside-diphosphate kinase: ndk.
* dAMP <=> dADP. ATP + dAMP <=> ADP + dADP (R01547, EC 2.7.4.3). Catalysed by adenylate kinase: adk.
* dAMP => Deoxyadenosine. dAMP + H2O <=> Deoxyadenosine + Orthophosphate (R02088, EC 3.1.3.5). Catalysed by 5'/3'-nucleotidase: surE; 5'-nucleotidase / UDP-sugar diphosphatase: MED152_01670.
* Deoxyadenosine => dAMP. ATP + Deoxyadenosine <=> ADP + dAMP (R02089, EC 2.7.1.76). Catalysed by deoxyadenosine/deoxycytidine kinase: MED152_11769.
* Deoxyadenosine <=> Adenine. Deoxyadenosine + Orthophosphate <=> Adenine + 2-Deoxy-D-ribose 1-phosphate (R02557, EC 2.4.2.1). Catalysed by purine-nucleoside phosphorylase: MED152_06880.

The pathway described above: Nucleotide metabolism - Polaribacter sp. MED152
KEGG pathway pom01232
Class: Pathway map

Modules complete in this genome:
* Adenine ribonucleotide biosynthesis, IMP => ADP,ATP (M00049)
* Guanine ribonucleotide biosynthesis, IMP => GDP,GTP (M00050)
* Pyrimidine ribonucleotide biosynthesis, UMP => UDP/UTP,CDP/CTP (M00052)
* Deoxyribonucleotide biosynthesis, ADP/GDP/CDP/UDP => dATP/dGTP/dCTP/dUTP (M00053)
